AGORA2 Escherichia coli KTE15: Xenobiotics metabolism
Organism: Escherichia coli KTE15
34 reactions and 43 genes.

1. 2-Aryl-2-methylmalonate carboxy-lyase
   2-Aryl-2-methylmalonate + H+ ⇌ 2-Arylpropionate + CO2  (cytosol)
   Genes: WP_001283513.1 or WCU_RS13150

2. alcophosphamide:NAD+ oxidoreductase
   Aldophosphamide + H+ + NADH ⇌ Alcophosphamide + NAD+  (cytosol)
   Genes: WCU_RS23585 or WCU_RS01865 or WCU_RS21810 or WCU_RS17620 or WCU_RS06230 or WP_001058819.1 or WCU_RS04725 or WP_000737378.1 or WP_000234751.1 or WP_001519241.1 or WCU_RS18495

3. 2-carboxybenzaldehyde dehydrogenase
   H2O + NAD+ + o-Formylbenzoic acid ⇌ 2 H+ + NADH + Phthalate  (cytosol)
   Genes: WP_001289178.1 or WCU_RS07020 or WP_000799949.1

4. Cyclohexylamine:oxygen oxidoreductase (deaminating)
   Cyclohexylamine + H2O + O2 → Cyclohexanone + Hydrogen peroxide + Ammonium  (cytosol)
   Genes: WCU_RS12270 or WP_001094477.1

5. cis-3-Chloro-2-propene-1-ol:NAD+ oxidoreductase
   cis-3-Chloro-2-propene-1-ol + NAD+ ⇌ cis-3-Chloroallyl aldehyde + H+ + NADH  (cytosol)
   Genes: WCU_RS01865 or WCU_RS23585 or WCU_RS21810 or WP_001058819.1 or WCU_RS06230 or WCU_RS17620 or WCU_RS04725 or WP_000234751.1 or WP_001519241.1 or WCU_RS18495 or WP_000737378.1

6. Cephalosporin-C acetylhdrolase
   Cephalosporin C + H2O ⇌ Acetate + Deacetylcephalosporin C + H+  (cytosol)
   Genes: WP_001298606.1

7. Malonyl-CoA:3,4-dichloroaniline N-malonyltransferase
   3,4-Dichloroaniline + Malonyl-CoA ⇌ N-(3,4-Dichlorophenyl)-malonamate + CoA  (cytosol)
   Genes: WCU_RS17690 or WP_000187876.1

8. Dichloromethane chloride-lyase (chloride-hydrolysing)
   Dichloromethane + H2O ⇌ 2 Hydrochloric Acid + formaldehyde  (cytosol)
   Genes: WCU_RS09630 or WP_000281691.1 or WCU_RS05175

9. formaldehyde:NAD+ oxidoreductase (mycothiol-formylating)
   formaldehyde + Mycothiol + NAD+ ⇌ H+ + NADH + S-Formylmycothiol  (cytosol)
   Genes: WP_001289178.1 or WCU_RS07020 or WP_000799949.1

10. 5,6-dihydro-5-fluorouracil amidohydrolase
   5,6-Dihydro-5-fluorouracil + H2O ⇌ alpha-Fluoro-beta-ureidopropionic acid + H+  (cytosol)
   Genes: WCU_RS15185 or WCU_RS02690 or WCU_RS07830

11. 5-deoxy-5-fluorocytidine aminohydrolase
   5-Deoxy-5-fluorocytidine + H2O + H+ ⇌ 5-Deoxy-5-fluorouridine + Ammonium  (cytosol)
   Genes: WCU_RS22695

12. N-Formimino-L-aspartate iminohydrolase
   H2O + N-Formimino-L-aspartate ⇌ N-Formyl-L-aspartate + Ammonium  (cytosol)
   Genes: WCU_RS22765

13. ATP:5-fluorodeoxyuridine 5-phosphotransferase
   5-Fluorodeoxyuridine + ATP ⇌ 5-Fluorodeoxyuridine monophosphate + ADP  (cytosol)
   Genes: WP_001173653.1

14. ATP:5-fluorouridine 5-phosphotransferase
   5-Fluorouridine + ATP ⇌ 5-Fluorouridine monophosphate + ADP  (cytosol)
   Genes: WP_001350149.1 or WCU_RS11095

15. 5-fluorouridine monophosphate:diphosphate phospho-alpha-D-ribosyl-transferase
   5-Fluorouracil + H+ + 5-Phospho-alpha-D-ribose 1-diphosphate ⇌ 5-Fluorouridine monophosphate + Diphosphate  (cytosol)
   Genes: WCU_RS13370 or WP_000334223.1

16. ATP:guanidinoethyyl-methyl-phosphate phosphotransferase
   ATP + Guanidinoethyl methyl phosphate ⇌ ADP + H+ + N-Phosphoguanidinoethyl methyl phosphate  (cytosol)
   Genes: WP_001296288.1 or WCU_RS12625

17. 4-Hydroxybenzoylformate carboxy-lyase
   4-Hydroxybenzoylformate + H+ ⇌ 4-Hydroxybenzaldehyde (iJN746) + CO2  (cytosol)
   Genes: WCU_RS0124860

18. Trichloroethanol:NAD+ Oxidoreductase, EC 1.1.1.1
   Chloral Hydrate + H+ + NADH → Trichloroethanol + H2O + NAD+  (cytosol)
   Genes: WP_001058819.1 or WCU_RS06230 or WCU_RS17620 or WCU_RS01865 or WCU_RS21810 or WCU_RS23585 or WP_000234751.1 or WCU_RS18495 or WP_001519241.1 or WP_000737378.1 or WCU_RS04725
   KEGG R07105

19. 4-Hydroxymethylsalicylaldehyde: NAD+ Oxidoreductase
   2-Hydroxy-4-hydroxymethyl-benzaldehyde + H2O + NAD+ ⇌ 4-Hydroxymethylsalicylate + 2 H+ + NADH  (cytosol)
   Genes: WCU_RS07020 or WP_000799949.1 or WP_001289178.1

20. 1-Hydroxy-2-naphthaldehyde: NAD+ Oxidoreductase
   1-Hydroxy-2-naphthaldehyde + H2O + NAD+ ⇌ 1-Hydroxy-2-naphthoate + 2 H+ + NADH  (cytosol)
   Genes: WP_001289178.1 or WP_000799949.1 or WCU_RS07020

21. 2-hydroxy-6-oxocyclohexane-1-carbonyl-CoA hydrolase (decyclizing)
   6-Oxo-2-hydroxycyclohexane-1-carboxyl-CoA + H2O ⇌ 3-Hydroxypimelyl-CoA + H+  (cytosol)
   Genes: WCU_RS14145 or WCU_RS23510

22. 4-hydroxy-5-phenyltetrahydro-1,3-oxazin-2-one:NAD+ oxidoreductase
   4-Hydroxy-5-phenyltetrahydro-1,3-oxazin-2-one + NAD+ ⇌ 5-Phenyl-1,3-oxazinane-2,4-dione + H+ + NADH  (cytosol)
   Genes: WP_000737378.1 or WCU_RS18495 or WP_001519241.1 or WP_000234751.1 or WCU_RS04725 or WCU_RS17620 or WCU_RS06230 or WP_001058819.1 or WCU_RS01865 or WCU_RS21810 or WCU_RS23585

23. 3-Isopropylbut-3-enoyl-CoA thioesterase
   3-Isopropylbut-3-enoyl-CoA + H2O ⇌ 3-Isopropylbut-3-enoic acid + CoA + 2 H+  (cytosol)
   Genes: WCU_RS23510 or WCU_RS14145

24. 2-Ketocyclohexane-1-carboxyl-CoA Hydrolase
   2-Oxocyclohexane-1-carbonyl-CoA + H2O ⇌ 2 H+ + Pimeloyl-CoA  (cytosol)
   Genes: WCU_RS23510 or WCU_RS14145

25. ATP:5-methyldeoxycytidine-5-phosphate phosphotransferase
   ATP + Deoxy-5-methylcytidylate ⇌ 5-Methyldeoxycytidine diphosphate + ADP  (cytosol)
   Genes: WP_000224573.1

26. 3-Methylsalicylaldehyde: NAD+ Oxidoreductase
   H2O + 2-Hydroxy-3-methylbenzaldehyde + NAD+ ⇌ 3-Methylsalicylate + 2 H+ + NADH  (cytosol)
   Genes: WCU_RS07020 or WP_000799949.1 or WP_001289178.1

27. 1-Naphthaldehyde: NAD+ Oxidoreductase
   1-Naphthaldehyde + H2O + NAD+ ⇌ alpha-Naphthoic acid + 2 H+ + NADH  (cytosol)
   Genes: WP_001289178.1 or WP_000799949.1 or WCU_RS07020

28. 2-Naphthaldehyde: NAD+ Oxidoreductase
   2-Naphthaldehyde + H2O + NAD+ ⇌ beta-Naphthoic acid + 2 H+ + NADH  (cytosol)
   Genes: WCU_RS07020 or WP_000799949.1 or WP_001289178.1

29. Penicillin hydrolase
   H2O + Penicillin ⇌ H+ + Penicilloic acid  (cytosol)
   Genes: WCU_RS15185 or WCU_RS07830 or WCU_RS02690

30. Penicillin G Hydrolase
   H2O + Penicillin G → Benzylpenicilloic acid + H+  (cytosol)
   Genes: WCU_RS15185 or WCU_RS02690 or WCU_RS07830

31. 2-phenyl-1,3-propanediol monocarbamate:NAD+ oxidoreductase
   2-Phenyl-1,3-propanediol monocarbamate + NAD+ ⇌ 3-Carbamoyl-2-phenylpropionaldehyde + H+ + NADH  (cytosol)
   Genes: WCU_RS01865 or WCU_RS21810 or WCU_RS23585 or WP_001058819.1 or WCU_RS06230 or WCU_RS17620 or WCU_RS04725 or WP_000234751.1 or WP_001519241.1 or WCU_RS18495 or WP_000737378.1

32. trans-3-Chloro-2-propene-1-ol:NAD+ oxidoreductase
   NAD+ + trans-3-Chloro-2-propene-1-ol ⇌ H+ + NADH + trans-3-Chloroallyl aldehyde  (cytosol)
   Genes: WCU_RS04725 or WP_000234751.1 or WCU_RS18495 or WP_001519241.1 or WP_000737378.1 or WCU_RS21810 or WCU_RS01865 or WCU_RS23585 or WP_001058819.1 or WCU_RS17620 or WCU_RS06230

33. 6-thioinosine 5-monophosphate:NAD+ oxidoreductase
   6-Thioinosine 5-monophosphate + H2O + NAD+ ⇌ 6-Thioxanthine 5-monophosphate + H+ + NADH  (cytosol)
   Genes: WP_001296289.1

34. ATP:viomycin O-phosphotransferase
   ATP + Viomycin ⇌ ADP + H+ + O-Phosphoviomycin  (cytosol)
   Genes: WP_000002907.1 or WCU_RS03855

Genes: WP_001283513.1, WCU_RS13150, WCU_RS23585, WCU_RS01865, WCU_RS21810, WCU_RS17620, WCU_RS06230, WP_001058819.1, WCU_RS04725, WP_000737378.1, WP_000234751.1, WP_001519241.1, WCU_RS18495, WP_001289178.1, WCU_RS07020, WP_000799949.1, WCU_RS12270, WP_001094477.1, WP_001298606.1, WCU_RS17690, WP_000187876.1, WCU_RS09630, WP_000281691.1, WCU_RS05175, WCU_RS15185, WCU_RS02690, WCU_RS07830, WCU_RS22695, WCU_RS22765, WP_001173653.1, WP_001350149.1, WCU_RS11095, WCU_RS13370, WP_000334223.1, WP_001296288.1, WCU_RS12625, WCU_RS0124860, WCU_RS14145, WCU_RS23510, WP_000224573.1, WP_001296289.1, WP_000002907.1, WCU_RS03855